Miscellaneous in Helicobacter pylori HP250ASi
Subsystem of AGORA2 Helicobacter pylori HP250ASi, a genome-scale metabolic model of Helicobacter pylori HP250ASi, version 2.01. It holds 12 reactions and 27 genes.
Reactions are grouped by the subsystem they have in other AGORA2 strains.

1. Amide hydrolase (AMDH)
   Amide + H2O <=> R total + Ammonium  (cytoplasm)
   Genes: HMPREF1441_RS06580

2. cyclic 2,3-diphosphoglycerate synthase (CSDPGS)
   2,3-bisphosphonato-D-glycerate(5-) + ATP + H+ <=> ADP + Cyclic 2,3-bisphospho-D-glycerate + phosphate  (cytoplasm)
   Genes: HMPREF1441_RS03755

3. D-Glyceraldehyde 3-phosphate phosphatase (GLYALDPP)
   L-arginine + Glyceraldehyde 3-phosphate <=> H+ + L-N2-(2-Carboxyethyl)arginine + phosphate  (cytoplasm)
   Genes: WP_001949609.1 or HMPREF1441_RS06870

4. Carboxylic Acid Dissociation (H2CO3D), EC 4.2.1.1
   CO2 + H2O <=> H+ + Bicarbonate  (cytoplasm)
   Genes: WP_000643007.1 or HMPREF1441_RS03520 or HMPREF1441_RS00040

5. Peptidylproline Cis-Trans-Isomerase (HMR_9492), EC 5.2.1.8
   Peptidylproline-(Omega=0) <=> Peptidylproline-(Omega=180)  (cytoplasm)
   Genes: WP_025448421.1

6. S-Adenosyl-L-Methionine:tRNA Guanine N7-Methyltransferase; (HMR_9520), EC 2.1.1.33
   tRNA-Containing-N7-Methylguanine + S-Adenosyl-L-homocysteine + H+ <=> tRNA-Guanine + S-Adenosyl-L-methionine  (cytoplasm)
   Genes: WP_001949482.1 or WP_001950241.1 or WP_001950289.1 or WP_001949899.1 or WP_001983541.1 or WP_001950204.1 or WP_001950291.1 or WP_001949468.1 or WP_001949902.1 or WP_001982671.1 or WP_001949414.1

7. Aminoacyl-tRNA Aminoacylhydrolase (HMR_9522), EC 3.1.1.29
   N-Substituted-Aminoacyl-tRNA + H2O => N-Substituted-Amino-Acid + tRNA  (cytoplasm)
   Genes: HMPREF1441_RS04795

8. alcohol:NAD+ oxidoreductase (OHNADOR)
   2-Hydroxymethylnaphthalene + NAD+ <=> 2-Naphthaldehyde + H+ + NADH  (cytoplasm)
   Genes: HMPREF1441_RS07540 or HMPREF1441_RS00320 or WP_025448456.1

9. alcohol:NAD+ oxidoreductase (OHOR)
   1-Hydroxymethylnaphthalene + NAD+ <=> 1-Naphthaldehyde + H+ + NADH  (cytoplasm)
   Genes: WP_025448456.1 or HMPREF1441_RS00320 or HMPREF1441_RS07540

10. primary_alcohol:NAD+ oxidoreductase (POHNADOR)
   Primary alcohol + NAD+ <=> Aldehyde + H+ + NADH  (cytoplasm)
   Genes: HMPREF1441_RS00320 or WP_025448456.1 or HMPREF1441_RS07540

11. Peroxidase (Multiple Substrates) (PRDX), EC 1.11.1.21, 1.11.1.6, 1.11.1.7
   Hydrogen peroxide + methanol => formaldehyde + 2 H2O  (cytoplasm)
   Genes: HMPREF1441_RS00675 or HMPREF1441_RS06005 or WP_001949800.1 or WP_000961634.1

12. Secondary_alcohol:NAD+ oxidoreductase (SOHOR)
   Secondary alcohol + NAD+ <=> H+ + Ketone + NADH  (cytoplasm)
   Genes: HMPREF1441_RS07540 or WP_025448456.1 or HMPREF1441_RS00320

Genes: HMPREF1441_RS06580, HMPREF1441_RS03755, WP_001949609.1, HMPREF1441_RS06870, WP_000643007.1, HMPREF1441_RS03520, HMPREF1441_RS00040, WP_025448421.1, WP_001949482.1, WP_001950241.1, WP_001950289.1, WP_001949899.1, WP_001983541.1, WP_001950204.1, WP_001950291.1, WP_001949468.1, WP_001949902.1, WP_001982671.1, WP_001949414.1, HMPREF1441_RS04795, HMPREF1441_RS07540, HMPREF1441_RS00320, WP_025448456.1, HMPREF1441_RS00675, HMPREF1441_RS06005, WP_001949800.1, WP_000961634.1